One subsystem of Path2Models BMID000000142740, a genome-scale metabolic model of Bacillus thuringiensis serovar thuringiensis str. IS5056: 9 reactions and 7 genes.
The model assigns no subsystems; reactions are grouped by the KEGG pathway of their KEGG reaction, so a group may be only a fragment of its pathway. Arrows are two-way because the pipeline did not curate directions.

1. ATP:FMN adenylyltransferase, EC 2.7.7.2
   H(+) + ATP + flavin mononucleotide <-> diphosphate(3-) + FAD  (intracellular)
   Genes: H175_ch3867

2. GTP 7,8-8,9-dihydrolase (diphosphate-forming), EC 3.5.4.25
   3 H2O + GTP <-> 2 H(+) + diphosphate(3-) + formate + 2,5-diamino-4-hydroxy-6-(5-phosphonatoribosylamino)pyrimidine(3-)  (intracellular)
   Genes: H175_ch3369 or H175_ch4185

3. 2,5-Diamino-6-hydroxy-4-(5-phosphoribosylamino)-pyrimidine 2-aminohydrolase, EC 3.5.4.26
   H(+) + H2O + 2,5-diamino-4-hydroxy-6-(5-phosphonatoribosylamino)pyrimidine(3-) <-> NH4(+) + 5-amino-6-(5-phospho-D-ribosylamino)uracil  (intracellular)
   Genes: H175_ch3368 or H175_ch4183

4. 5-amino-6-(5-phosphoribitylamino)uracil:NADP+ 1'-oxidoreductase, EC 1.1.1.193
   H(+) + 5-amino-6-(5-phospho-D-ribosylamino)uracil + NADPH <-> 5-amino-6-(5-phospho-D-ribitylamino)uracil + NADP(+)  (intracellular)
   Genes: H175_ch3368 or H175_ch4183

5. D-ribulose 5-phosphate formate-lyase (L-3,4-dihydroxybutan-2-one 4-phosphate-forming), EC 4.1.99.12
   H(+) + 1-deoxy-L-glycero-tetrulose 4-phosphate + formate <-> D-ribulose 5-phosphate(2-)  (intracellular)
   Genes: H175_ch4185

6. ATP:riboflavin 5'-phosphotransferase, EC 2.7.1.26
   H(+) + flavin mononucleotide + ADP <-> riboflavin + ATP  (intracellular)
   Genes: H175_ch3867

7. 6,7-Dimethyl-8-(1-D-ribityl)lumazine:6,7-dimethyl-8-(1-D-ribityl)lumazine 2,3-butanediyltransferase, EC 2.5.1.9
   H(+) + riboflavin + 5-amino-6-(D-ribitylamino)uracil <-> H(+) + 2 6,7-dimethyl-8-(1-D-ribityl)lumazine  (intracellular)
   Genes: H175_ch4184

8. 5-amino-6-(D-ribitylamino)uracil butanedionetransferase, EC 2.5.1.78, 2.5.1.9
   H(+) + 6,7-dimethyl-8-(1-D-ribityl)lumazine + 2 H2O + phosphate <-> H(+) + 1-deoxy-L-glycero-tetrulose 4-phosphate + 5-amino-6-(D-ribitylamino)uracil  (intracellular)
   Genes: H175_ch4186

9. CTP:riboflavin 5'-phosphotransferase, EC 2.7.1.161
   H(+) + CDP + flavin mononucleotide <-> riboflavin + CTP(3-)  (intracellular)
   Genes: H175_ch3867

Genes: H175_ch4185, H175_ch3867, H175_ch3369, H175_ch3368, H175_ch4183, H175_ch4186, H175_ch4184

Subsystem: Riboflavin metabolism